2702.152 (emmamglass/bacterialvaginosis_interactions): Thiamine metabolism
Organism: Gardnerella vaginalis
8 reactions and 7 genes.
The model file names no subsystems; reactions are grouped by the subsystem or pathway that their identifiers have in BiGG, VMH, KEGG or MetaCyc, so a group may be only a fragment of its pathway.
Gene identifiers with a prefix, such as gvh:HMPREF9231_0999, appear to be sequence matches in KEGG and can belong to other species.

1. Hydroxyethylthiazole Kinase (rxn31983_c), EC 2.7.1.50
   ATP + 4-Methyl-5--2-hydroxyethyl-thiazole ⇌ ADP + H+ + 4-Methyl-5--2-phosphoethyl-thiazole  (cytosol)
   Genes: gvh:HMPREF9231_0999 or gvh:HMPREF9231_0090

2. glycine oxidase (rxn07295_c), EC 1.4.3.19
   Glycine → Iminoglycine + 2 H+  (cytosol)
   Genes: gvg:HMPREF0421_20253

3. Hydroxymethylpyrimidine Kinase (Phosphorylating) (rxn28046_c), EC 2.7.1.49
   Toxopyrimidine + ATP ⇌ ADP + H+ + 4-Amino-5-phosphomethyl-2-methylpyrimidine  (cytosol)
   Genes: gvg:HMPREF0421_20209

4. Hydroxymethylpyrimidine Phosphokinase (rxn28109_c), EC 2.7.4.7
   4-Amino-5-phosphomethyl-2-methylpyrimidine + ATP ⇌ 4-Amino-2-methyl-5-diphosphomethylpyrimidine + ADP  (cytosol)
   Genes: gvg:HMPREF0421_20209

5. Thiamin Hydrolase (rxn32104_c), EC 3.5.99.2
   Toxopyrimidine + 4-Methyl-5--2-hydroxyethyl-thiazole → H2O + Thiamin  (cytosol)
   Genes: gvh:HMPREF9231_0569

6. Thiamine Pyrophosphokinase (rxn32226_c), EC 2.7.6.2
   Thiamin + ATP ⇌ TPP + AMP + H+  (cytosol)
   Genes: gvg:HMPREF0421_21167

7. Thiamin Diphosphate Phosphohydrolase (rxn31790_c), EC 3.6.1.15
   H2O + TPP ⇌ Phosphate + H+ + Thiamine phosphate  (cytosol)
   Genes: psuu:Psuf_007680

8. Rxnqt-4191.D (rxn33098_c), EC 3.1.3.-, 3.1.3.100, 3.1.3.2
   Thiamine phosphate + H2O → Phosphate + H+ + Thiamin  (cytosol)
   Genes: psuu:Psuf_007680

Genes: gvh:HMPREF9231_0999, gvh:HMPREF9231_0090, gvg:HMPREF0421_20253, gvg:HMPREF0421_20209, gvg:HMPREF0421_21167, gvh:HMPREF9231_0569, psuu:Psuf_007680